A KEGG organism pathway
Organism: Paenarthrobacter sp. R1 (Prokaryotes > Bacteria > Actinomycetota > Paenarthrobacter)
Genes are placed on KEGG's reference pathway by orthology. The organism may not use every step.
Only part of this genome's gene assignments is listed here.

## Reactions
- Nitrite => Ammonia. Ammonia + 3 NAD+ + 2 H2O <=> Nitrite + 3 NADH + 3 H+ (R00787, EC 1.7.1.15). Catalysed by nitrite reductase (NADH) large subunit: nirB (QN084_18265); nitrite reductase (NADH) small subunit: nirD (QN084_18270).

Name of this pathway: Nitrogen cycle - Paenarthrobacter sp. R1
KEGG pathway phrz01310
Class: Pathway map
